One subsystem of AGORA2 Salmonella enterica subsp enterica serovar Newport str CVM 19470, a genome-scale metabolic model of Salmonella enterica subsp enterica serovar Newport str CVM 19470, version 2.01: 21 reactions and 19 genes.

- Acetyl-CoA + Butanoyl-CoA <=> 3-Oxohexanoyl-CoA + CoA in the cytosol. acetyl-CoA C-acyltransferase (butanoyl-CoA) (r) (EC 2.3.1.16), encoded by (WP_001248130.1 or SEEN470_RS35755 or SEEN470_RS42740 or WP_000438778.1) or (SEEN470_RS42740 or WP_000665984.1 or SEEN470_RS35755 or SEEN470_RS27890).
- Acetyl-CoA + Hexanoyl-CoA (n-C6:0CoA) <=> 3-Oxooctanoyl-CoA + CoA in the cytosol. acetyl-CoA C-acyltransferase (hexanoyl-CoA) (r) (EC 2.3.1.16), encoded by WP_000438778.1 or SEEN470_RS42740 or SEEN470_RS35755 or WP_001248130.1.
- Acetyl-CoA + Octanoyl-CoA (n-C8:0CoA) <=> 3-Oxodecanoyl-CoA + CoA in the cytosol. acetyl-CoA C-acyltransferase (octanoyl-CoA) (r) (EC 2.3.1.16), encoded by SEEN470_RS35755 or WP_001248130.1 or WP_000438778.1 or SEEN470_RS42740.
- Acetyl-CoA + Decanoyl-CoA (n-C10:0CoA) <=> 3-Oxododecanoyl-CoA + CoA in the cytosol. acetyl-CoA C-acyltransferase (decanoyl-CoA) (r) (EC 2.3.1.16), encoded by WP_001248130.1 or SEEN470_RS35755 or SEEN470_RS42740 or WP_000438778.1.
- Acetyl-CoA + Dodecanoyl-CoA (n-C12:0CoA) <=> 3-Oxotetradecanoyl-CoA + CoA in the cytosol. acetyl-CoA C-acyltransferase (dodecanoyl-CoA) (r) (EC 2.3.1.16), encoded by WP_000438778.1 or SEEN470_RS42740 or SEEN470_RS35755 or WP_001248130.1.
- Acetyl-CoA + Tetradecanoyl-CoA (n-C14:0CoA) <=> 3-oxopalmitoyl-CoA(4-) + CoA in the cytosol. acetyl-CoA C-acyltransferase (tetradecanoyl-CoA) (r) (EC 2.3.1.16), encoded by SEEN470_RS42740 or WP_000438778.1 or WP_001248130.1 or SEEN470_RS35755.
- H2O + O-Acylcarnitine <=> R total + L-Carnitine + H+ in the cytosol. O-Acylcarnitine acylhydrolase, encoded by WP_000815468.1 or SEEN470_RS38190.
- L-Carnitine + crotonobetainyl-CoA <=> L-Carnitinyl-CoA + crotonobetaine in the cytosol. crotonobetainyl-CoA: carnitine CoA transferase (EC 2.8.3.21), encoded by SEEN470_RS25965.
- gamma-butyrobetainyl-CoA + NAD+ <=> crotonobetainyl-CoA + H+ + NADH in the cytosol. Butyrobetainyl-CoA conversion to crotonobetainyl-CoA, no gene assigned.
- cis,cis-11,14-eicosadienoyl-CoA + H2O => CoA + Cis,Cis-11,14-Eicosadienoic Acid + H+ in the cytosol. Acylcoa Hydrolase, Cis, Cis-11, 14-Eicosadienoyl Coenzyme A, encoded by WP_000425488.1 or SEEN470_RS30050.
- (13Z,16Z)-Docosadi-13,16-enoyl-CoA + H2O <=> CoA + 13,16-Docosadienoic acid + 2 H+ in the cytosol. (13Z,16Z)-Docosadi-13,16-enoyl-CoA hydrolase, encoded by WP_000425488.1 or SEEN470_RS30050.
- H2O + Octanoyl-ACP (n-C8:0ACP) => acyl carrier protein + H+ + octanoate (n-C8:0) in the cytosol. fatty-acyl-ACP hydrolase (EC 3.1.2.21), encoded by SEEN470_RS30050 or WP_000425488.1.
- acyl carrier protein + Acetyl-CoA <=> Acetyl-ACP + CoA in the cytosol. Acetyl Coenzyme A Acp Transacylase (EC 2.3.1.38), encoded by SEEN470_RS33135 and SEEN470_RS33115.
- Decanoyl-ACP (n-C10:0ACP) + H2O <=> acyl carrier protein + caprate + H+ in the cytosol. fatty-acyl-ACP hydrolase, encoded by WP_000425488.1 or SEEN470_RS30050.
- acyl carrier protein + Malonyl-CoA <=> CoA + Malonyl-[acyl-carrier protein] in the cytosol. Malonyl Coenzyme A-Acp Transacylase (EC 2.3.1.85), encoded by SEEN470_RS33130.
- (S)-3-Hydroxyacyl-CoA + NAD+ <=> 3-Oxoacyl-CoA + H+ + NADH in the cytosol. (3S)-3-Hydroxyacyl-CoA:NAD+ oxidoreductase, encoded by SEEN470_RS42735 or SEEN470_RS35750.
- clupanodonyl CoA + H2O => clupanodonic acid + CoA + H+ in the cytosol. Palmitoyl Coenzyme A Hydrolase (EC 3.1.2.2), encoded by WP_000425488.1 or SEEN470_RS30050.
- 11Z,14Z,17Z-Eicosatrienoyl Coenzyme A + H2O => 11,14,17-Eicosatrienoic acid + CoA + H+ in the cytosol. Palmitoyl Coenzyme A Hydrolase (EC 3.1.2.2), encoded by WP_000425488.1 or SEEN470_RS30050.
- adrenyl coenzyme A + H2O => adrenic acid + CoA + H+ in the cytosol. Palmitoyl Coenzyme A Hydrolase (EC 3.1.2.2), encoded by WP_000425488.1 or SEEN470_RS30050.
- O2 + Palmitoyl-CoA (n-C16:0CoA) + All-trans-Retinol => Retinyl Palmitate + CoA + H2O in the cytosol. Palmitoyl-CoA:retinol O-acyltransferase, encoded by WP_000086692.1 or SEEN470_RS34025.
- H2O + leukotriene C4(2-) <=> L-glutamate + Leukotriene D4 in the cytosol. (5-Glutamyl)-Peptide:Amino-Acid 5-Glutamyltransferase Arachidonic Acid Metabolism (EC 3.4.19.14), encoded by WP_001113067.1.

Genes: WP_001248130.1, SEEN470_RS35755, SEEN470_RS42740, WP_000438778.1, WP_000665984.1, SEEN470_RS27890, WP_000815468.1, SEEN470_RS38190, SEEN470_RS33135, SEEN470_RS33115, WP_000425488.1, SEEN470_RS30050, SEEN470_RS25965, SEEN470_RS42735, SEEN470_RS35750, SEEN470_RS33130, WP_000086692.1, SEEN470_RS34025, WP_001113067.1

Subsystem: Fatty acid oxidation